# Cardiolipin Biosynthesis CL(i-12:0/i-14:0/a-25:0/i-13:0)[rac] (SMP0560676)

Organism: Bos taurus
Category: Metabolite Pathway / Metabolic
Propagated by homology from SMP0390332

## Summary
Cardiolipin (CL) is an important component of the inner mitochondrial membrane where it constitutes about 20% of the total lipid composition. It is essential for the optimal function of numerous enzymes that are involved in mitochondrial energy metabolism (Wikipedia). Cardiolipin biosynthesis occurs mainly in the mitochondria, but there also exists an alternative synthesis route for CDP-diacylglycerol that takes place in the endoplasmic reticulum. This second route may supplement this pathway. All membrane-localized enzymes are coloured dark green in the image. First, dihydroxyacetone phosphate (or glycerone phosphate) from glycolysis is used by the cytosolic enzyme glycerol-3-phosphate dehydrogenase [NAD(+)] to synthesize sn-glycerol 3-phosphate. Second, the mitochondrial outer membrane enzyme glycerol-3-phosphate acyltransferase esterifies an acyl-group to the sn-1 position of sn-glycerol 3-phosphate to form 1-acyl-sn-glycerol 3-phosphate (lysophosphatidic acid or LPA). Third, the enzyme 1-acyl-sn-glycerol-3-phosphate acyltransferase converts LPA into phosphatidic acid (PA or 1,2-diacyl-sn-glycerol 3-phosphate) by esterifying an acyl-group to the sn-2 position of the glycerol backbone. PA is then transferred to the inner mitochondrial membrane to continue cardiolipin synthesis. Fourth, magnesium-dependent phosphatidate cytidylyltransferase catalyzes the conversion of PA into CDP-diacylglycerol. Fifth, CDP-diacylglycerol--glycerol-3-phosphate 3-phosphatidyltransferase synthesizes phosphatidylglycerophosphate (PGP). Sixth, phosphatidylglycerophosphatase and protein-tyrosine phosphatase dephosphorylates PGP to form phosphatidylglycerol (PG). Last, cardiolipin synthase catalyzes the synthesis of cardiolipin by transferring a phosphatidyl group from a second CDP-diacylglycerol to PG. It requires a divalent metal cation cofactor.

## Reactions among these elements
1. Dihydroxyacetone phosphate + NADH => Glycerol 3-phosphate + NAD; catalyst: Glycerol-3-phosphate dehydrogenase [NAD(+)], cytoplasmic (GPD1)
2. Isododecanoyl-CoA + Glycerol 3-phosphate => Coenzyme A + LysoPA(i-12:0/0:0); catalyst: Glycerol-3-phosphate acyltransferase
3. LysoPA(i-12:0/0:0) + Isotetradecanoyl-CoA => PA(i-12:0/i-14:0) + Coenzyme A; catalyst: 1-Acyl-sn-glycerol-3-phosphate acyltransferase epsilon
4. Cytidine triphosphate + PA(i-12:0/i-14:0) => Pyrophosphate + CDP-DG(i-12:0/i-14:0); catalyst: Phosphatidate cytidylyltransferase 2
5. CDP-DG(i-12:0/i-14:0) + Glycerol 3-phosphate => PGP(i-12:0/i-14:0) + Cytidine monophosphate; catalyst: CDP-diacylglycerol--glycerol-3-phosphate 3-phosphatidyltransferase, mitochondrial

## Proteins
Glycerol-3-phosphate dehydrogenase [NAD(+)], cytoplasmic (GPD1, Q5EA88); Glycerol-3-phosphate dehydrogenase [NAD(+)], cytoplasmic (GPD1, Q2HJE6); Phosphatidate cytidylyltransferase 2 (CDS2, A0JNC1); CDP-diacylglycerol--glycerol-3-phosphate 3-phosphatidyltransferase, mitochondrial (PGS1, Q2KJ28); Glycerol-3-phosphate acyltransferase; 1-Acyl-sn-glycerol-3-phosphate acyltransferase epsilon; Phosphatidylglycerophosphatase and protein-tyrosine phosphatase 1; Cardiolipin synthase

## Genes in the diagram
GPAM, AGPAT4, PTPMT1, CRLS1

## Metabolites
CDP-DG(a-25:0/i-13:0); CDP-DG(i-12:0/i-14:0); Coenzyme A; Cytidine monophosphate; Cytidine triphosphate; Dihydroxyacetone phosphate; Glycerol 3-phosphate; Hydrogen Ion; Isododecanoyl-CoA; Isotetradecanoyl-CoA; LysoPA(i-12:0/0:0); NAD; NADH; PA(i-12:0/i-14:0); PG(16:0/16:0); PGP(i-12:0/i-14:0); Phosphate; Pyrophosphate; Water

## References
PMID 16305752, PMID 16276094, PMID 19393038